196620.5 (emmamglass/PATHGENN): Drug metabolism - cytochrome P450
Organism: Staphylococcus aureus subsp. aureus MW2
4 reactions and 5 genes.
The model file names no subsystems; reactions are grouped by the subsystem or pathway that their identifiers have in BiGG, VMH, KEGG or MetaCyc, so a group may be only a fragment of its pathway.
Identifiers like sas:SAS0873 are KEGG genes, often of other species, which seem to stand in for this genome's matching genes.

reaction | equation | compartment | EC | gene rule | PMID
rxn11808_c: 4-Glutathionyl Cyclophosphamide Hydrolase | Aldophosphamide + GSH <=> 4-Glutathionyl cyclophosphamide + H2O | cytosol | 2.5.1.18 | sas:SAS0873 or abs:AZOBR_p1130155 | -
rxn11834_c: 2-phenyl-1,3-propanediol monocarbamate:NAD+ oxidoreductase | 2-Phenyl-1,3-propanediol monocarbamate + NAD <=> 3-Carbamoyl-2-phenylpropionaldehyde + NADH + H+ | cytosol | 1.1.1.1 | sah:SaurJH1_0643 or reh:H16_B1699 or bals:HWV54_06770 | -
rxn11838_c: 4-hydroxy-5-phenyltetrahydro-1,3-oxazin-2-one:NAD+ oxidoreductase | 4-Hydroxy-5-phenyltetrahydro-1,3-oxazin-2-one + NAD => 5-Phenyl-1,3-oxazinane-2,4-dione + NADH + H+ | cytosol | 1.1.1.1 | sah:SaurJH1_0643 or reh:H16_B1699 or bals:HWV54_06770 | -
rxn11809_c: alcophosphamide:NAD+ oxidoreductase | NADH + H+ + Aldophosphamide <=> Alcophosphamide + NAD | cytosol | 1.1.1.1 | sah:SaurJH1_0643 or reh:H16_B1699 or bals:HWV54_06770 | -